One subsystem of SRR9205910.asm1 (Gibbons-Lab/2021_microbiome_course_data), a genome-scale metabolic model of an organism or community that the file does not name: 18 reactions and 16 genes.
The model file names no subsystems; reactions are grouped by the subsystem or pathway that their identifiers have in BiGG, VMH, KEGG or MetaCyc, so a group may be only a fragment of its pathway.

1. 3-deoxy-D-arabino-heptulosonate 7-phosphate synthetase, EC 2.5.1.54
   D-Erythrose 4-phosphate + H2O + Phosphoenolpyruvate -> 2-Dehydro-3-deoxy-D-arabino-heptonate 7-phosphate + Phosphate  (cytosol)
   Genes: k141_46_241

2. 3-dehydroquinate synthase, EC 4.2.3.4
   2-Dehydro-3-deoxy-D-arabino-heptonate 7-phosphate -> 3-Dehydroquinate + Phosphate  (cytosol)
   Genes: k141_0_41

3. 3-dehydroquinate dehydratase, irreversible, EC 4.2.1.10
   3-Dehydroquinate -> 3-Dehydroshikimate + H2O  (cytosol)
   Genes: k141_0_41 or k141_12_56 or k141_46_319

4. Shikimate dehydrogenase, EC 1.1.1.25, 1.1.1.282
   3-Dehydroshikimate + H+ + NADPH <-> NADP+ + Shikimate  (cytosol)
   Genes: k141_0_41 or k141_48_40

5. Shikimate kinase, EC 2.7.1.71
   ATP + Shikimate -> ADP + H+ + Shikimate 5-phosphate  (cytosol)
   Genes: k141_0_41 or k141_38_174

6. 3-phosphoshikimate 1-carboxyvinyltransferase, EC 2.5.1.19
   Phosphoenolpyruvate + Shikimate 5-phosphate <-> 5-O-(1-Carboxyvinyl)-3-phosphoshikimate + Phosphate  (cytosol)
   Genes: k141_0_41 or k141_12_18

7. Chorismate synthase, EC 4.2.3.5
   5-O-(1-Carboxyvinyl)-3-phosphoshikimate -> Chorismate + Phosphate  (cytosol)
   Genes: k141_12_17

8. Chorismate mutase, EC 5.4.99.5
   Chorismate -> Prephenate  (cytosol)
   Genes: k141_46_241 or k141_46_242

9. Prephenate dehydrogenase, EC 1.3.1.12
   NAD+ + Prephenate -> 3-(4-Hydroxyphenyl)pyruvate + CO2 + NADH  (cytosol)
   Genes: k141_11_11 or k141_12_18

10. Tyrosine transaminase, EC 2.6.1.1, 2.6.1.5, 2.6.1.57, 2.6.1.9
   2-Oxoglutarate + L-Tyrosine <-> 3-(4-Hydroxyphenyl)pyruvate + L-Glutamate  (cytosol)
   Genes: k141_1_124 or k141_38_30 or k141_39_24 or k141_39_40

11. Phenylalanine transaminase, EC 2.6.1.1, 2.6.1.5, 2.6.1.57, 2.6.1.9
   2-Oxoglutarate + L-Phenylalanine <-> L-Glutamate + Phenylpyruvate  (cytosol)
   Genes: k141_1_124 or k141_38_30 or k141_39_24 or k141_39_40

12. Prephenate dehydratase, EC 4.2.1.51, 4.2.1.91
   H+ + Prephenate -> CO2 + H2O + Phenylpyruvate  (cytosol)
   Genes: k141_46_242

13. Anthranilate phosphoribosyltransferase, EC 2.4.2.18
   Anthranilate + 5-Phospho-alpha-D-ribose 1-diphosphate -> Diphosphate + N-(5-Phospho-D-ribosyl)anthranilate  (cytosol)

14. Phosphoribosylanthranilate isomerase (irreversible), EC 5.3.1.24
   N-(5-Phospho-D-ribosyl)anthranilate -> 1-(2-Carboxyphenylamino)-1-deoxy-D-ribulose 5-phosphate  (cytosol)

15. Indole-3-glycerol-phosphate synthase, EC 4.1.1.48
   1-(2-Carboxyphenylamino)-1-deoxy-D-ribulose 5-phosphate + H+ -> C'-(3-Indolyl)-glycerol 3-phosphate + CO2 + H2O  (cytosol)

16. Tryptophan synthase (indoleglycerol phosphate), EC 4.2.1.20
   C'-(3-Indolyl)-glycerol 3-phosphate + L-Serine -> Glyceraldehyde 3-phosphate + H2O + L-Tryptophan  (cytosol)

17. Tryptophanase (L-tryptophan), EC 4.1.99.1
   H2O + L-Tryptophan <-> Indole + Ammonium + Pyruvate  (cytosol)
   Genes: k141_46_434

18. Tryptophan synthase (indole), EC 4.2.1.122, 4.2.1.20
   Indole + L-Serine -> H2O + L-Tryptophan  (cytosol)
   Genes: k141_48_68

Subsystem: Tyrosine, Tryptophan, and Phenylalanine Metabolism